One subsystem of AGORA2 Pseudomonas putida GB 1, a genome-scale metabolic model of Pseudomonas putida GB 1, version 2.01: 3 reactions and 2 genes.
Reactions are grouped by the subsystem they have in other AGORA2 strains.

1. salicylate,NADH:oxygen oxidoreductase, EC 1.14.13.1
   4-Hydroxymethylsalicylate + 2 H+ + NADH + O2 => 4-Hydroxymethylcatechol + CO2 + H2O + NAD+  (cytoplasm)
   Genes: PPUTGB1_RS18135 or PPUTGB1_RS18100
   MetaNetX MNXR74932

2. salicylate,NADH:oxygen oxidoreductase, EC 1.14.13.1
   2 H+ + m-Cresotic acid + NADH + O2 => 4-Methylcatechol + CO2 + H2O + NAD+  (cytoplasm)
   Genes: PPUTGB1_RS18135 or PPUTGB1_RS18100
   MetaNetX MNXR60327

3. salicylate,NADH:oxygen oxidoreductase, EC 1.14.13.1
   3-Methylsalicylate + 2 H+ + NADH + O2 => 3-Methylcatechol + CO2 + H2O + NAD+  (cytoplasm)
   Genes: PPUTGB1_RS18100 or PPUTGB1_RS18135
   MetaNetX MNXR60320

Genes: PPUTGB1_RS18135, PPUTGB1_RS18100

Subsystem: Naphthalene degradation